Microbial metabolism in diverse environments - Uloborus diversus
KEGG pathway udv01120
Organism: Uloborus diversus (Eukaryotes > Animals > other Arthropods > Chelicerates)
Projected from a reference pathway through KEGG orthologs, so not all of it need apply to this organism.
Only part of this genome's gene assignments is listed here.
Class: Pathway map

Pentose phosphate pathway (Pentose phosphate cycle) (module M00004, complete in this genome):
1. beta-D-Glucose 6-phosphate <=> D-Glucono-1,5-lactone 6-phosphate. beta-D-Glucose 6-phosphate + NADP+ <=> D-Glucono-1,5-lactone 6-phosphate + NADPH + H+ (R02736, EC 1.1.1.363, 1.1.1.49). Catalysed by glucose-6-phosphate 1-dehydrogenase: 129217593, 129225139. Alternatively: beta-D-Glucose 6-phosphate + NAD+ <=> D-Glucono-1,5-lactone 6-phosphate + NADH + H+ (R10907, EC 1.1.1.363). Catalysed by glucose-6-phosphate 1-dehydrogenase: 129217593, 129225139.
2. D-Glucono-1,5-lactone 6-phosphate <=> 6-Phospho-D-gluconate. D-Glucono-1,5-lactone 6-phosphate + H2O <=> 6-Phospho-D-gluconate (R02035, EC 3.1.1.31). Catalysed by 6-phosphogluconolactonase: 129226149, 129234021.
3. 6-Phospho-D-gluconate <=> D-Ribulose 5-phosphate. 6-Phospho-D-gluconate + NADP+ <=> D-Ribulose 5-phosphate + CO2 + NADPH + H+ (R01528, EC 1.1.1.44). Catalysed by 6-phosphogluconate dehydrogenase: Pgd (129225577). Alternatively: 6-Phospho-D-gluconate + NAD+ <=> D-Ribulose 5-phosphate + CO2 + NADH + H+ (R10221, EC 1.1.1.343). Catalysed by 6-phosphogluconate dehydrogenase: Pgd.
4. D-Ribulose 5-phosphate <=> D-Xylulose 5-phosphate (R01529, EC 5.1.3.1). Catalysed by ribulose-phosphate 3-epimerase: Rpe (129227801).
5. From the product of step 3: D-Ribulose 5-phosphate <=> D-Ribose 5-phosphate. D-Ribose 5-phosphate <=> D-Ribulose 5-phosphate (R01056, EC 5.3.1.6). Catalysed by ribose 5-phosphate isomerase A: Rpi (129221966).
6. D-Ribose 5-phosphate + D-Xylulose 5-phosphate <=> Sedoheptulose 7-phosphate + D-Glyceraldehyde 3-phosphate. Sedoheptulose 7-phosphate + D-Glyceraldehyde 3-phosphate <=> D-Ribose 5-phosphate + D-Xylulose 5-phosphate (R01641, EC 2.2.1.1). Catalysed by transketolase: 129217413, 129234639.
7. Sedoheptulose 7-phosphate + D-Glyceraldehyde 3-phosphate <=> D-Erythrose 4-phosphate + D-Fructose 6-phosphate (R08575, EC 2.2.1.2). Catalysed by transaldolase: Taldo (129225252).
8. D-Erythrose 4-phosphate + D-Xylulose 5-phosphate <=> D-Fructose 6-phosphate + D-Glyceraldehyde 3-phosphate. D-Fructose 6-phosphate + D-Glyceraldehyde 3-phosphate <=> D-Erythrose 4-phosphate + D-Xylulose 5-phosphate (R01067, EC 2.2.1.1). Catalysed by transketolase: 129217413, 129234639.
9. D-Fructose 6-phosphate <=> alpha-D-Glucose 6-phosphate. alpha-D-Glucose 6-phosphate <=> D-Fructose 6-phosphate (R13199, EC 5.3.1.9). Catalysed by glucose-6-phosphate isomerase: Pgi (129216073).
10. alpha-D-Glucose 6-phosphate <=> beta-D-Glucose 6-phosphate (R02739, EC 5.1.3.15, 5.3.1.9). Catalysed by glucose-6-phosphate 1-epimerase: 129224059, 129224060; glucose-6-phosphate isomerase: Pgi.

Reductive pentose phosphate cycle (Calvin cycle) (module M00165, partly present):
1. CO2 + D-Ribulose 1,5-bisphosphate <=> 3-Phospho-D-glycerate. Reaction R00024.
2. 3-Phospho-D-glycerate <=> 3-Phospho-D-glyceroyl phosphate. ATP + 3-Phospho-D-glycerate <=> ADP + 3-Phospho-D-glyceroyl phosphate (R01512, EC 2.7.2.3). Catalysed by phosphoglycerate kinase: Pgk (129235137).
3. 3-Phospho-D-glyceroyl phosphate <=> D-Glyceraldehyde 3-phosphate. D-Glyceraldehyde 3-phosphate + Orthophosphate + NAD+ <=> 3-Phospho-D-glyceroyl phosphate + NADH + H+ (R01061, EC 1.2.1.12). Catalysed by glyceraldehyde 3-phosphate dehydrogenase (phosphorylating): 129229984.
4. D-Glyceraldehyde 3-phosphate <=> Glycerone phosphate (R01015, EC 5.3.1.1). Catalysed by triosephosphate isomerase (TIM): Tpi (129226411).
5. D-Glyceraldehyde 3-phosphate + Glycerone phosphate <=> D-Fructose 1,6-bisphosphate. D-Fructose 1,6-bisphosphate <=> Glycerone phosphate + D-Glyceraldehyde 3-phosphate (R01068, EC 4.1.2.13). Catalysed by fructose-bisphosphate aldolase, class I: Ald1 (129227486).
6. D-Fructose 1,6-bisphosphate <=> D-Fructose 6-phosphate. Reaction R00762.
7. D-Fructose 6-phosphate + D-Glyceraldehyde 3-phosphate <=> D-Erythrose 4-phosphate + D-Xylulose 5-phosphate. Reaction R01067 (129217413, 129234639), as in step 8 of module M00004.
8. D-Erythrose 4-phosphate + Glycerone phosphate <=> Sedoheptulose 1,7-bisphosphate. Sedoheptulose 1,7-bisphosphate <=> Glycerone phosphate + D-Erythrose 4-phosphate (R01829, EC 4.1.2.13). Catalysed by fructose-bisphosphate aldolase, class I: Ald1.
9. From the product of step 7: D-Erythrose 4-phosphate + D-Fructose 6-phosphate <=> Sedoheptulose 7-phosphate + D-Glyceraldehyde 3-phosphate. Reaction R08575 (Taldo), as in step 7 of module M00004.
10. From the product of step 8: Sedoheptulose 1,7-bisphosphate <=> Sedoheptulose 7-phosphate. Reaction R01845.
11. Sedoheptulose 7-phosphate + D-Glyceraldehyde 3-phosphate <=> D-Ribose 5-phosphate + D-Xylulose 5-phosphate. Reaction R01641 (129217413, 129234639), as in step 6 of module M00004.
12. D-Ribose 5-phosphate <=> D-Ribulose 5-phosphate. Reaction R01056 (Rpi), as in step 5 of module M00004.
13. From the product of step 11: D-Xylulose 5-phosphate <=> D-Ribulose 5-phosphate. Reaction R01529 (Rpe), as in step 4 of module M00004.
14. D-Ribulose 5-phosphate <=> D-Ribulose 1,5-bisphosphate. Reaction R01523.

Further reactions:
- Acetyl-CoA <=> Malonyl-CoA. ATP + Acetyl-CoA + HCO3- <=> ADP + Orthophosphate + Malonyl-CoA (R00742, EC 6.4.1.2). Catalysed by acetyl-CoA carboxylase / biotin carboxylase 1: 129218194, 129229745.
- 3-Hydroxypropionyl-CoA <=> Propenoyl-CoA. 3-Hydroxypropionyl-CoA <=> Propenoyl-CoA + H2O (R03045, EC 4.2.1.17). Catalysed by enoyl-CoA hydratase: Echs1 (129216003); enoyl-CoA hydratase / long-chain 3-hydroxyacyl-CoA dehydrogenase: Mtpalpha (129228182).
- Propanoyl-CoA <=> (S)-Methylmalonyl-CoA. ATP + Propanoyl-CoA + HCO3- <=> ADP + Orthophosphate + (S)-Methylmalonyl-CoA (R01859, EC 6.4.1.3). Catalysed by propionyl-CoA carboxylase alpha subunit: 129217086; propionyl-CoA carboxylase beta subunit: 129216807, 129217710.
- (S)-Methylmalonyl-CoA <=> (R)-Methylmalonyl-CoA. (R)-Methylmalonyl-CoA <=> (S)-Methylmalonyl-CoA (R02765, EC 5.1.99.1). Catalysed by methylmalonyl-CoA/ethylmalonyl-CoA epimerase: 129221914.
- (R)-Methylmalonyl-CoA <=> Succinyl-CoA (R00833, EC 5.4.99.2). Catalysed by methylmalonyl-CoA mutase: 129216211.
- Succinate <=> Fumarate. Quinone + Succinate <=> Hydroquinone + Fumarate (R02164, EC 1.3.5.1). Catalysed by succinate dehydrogenase (ubiquinone) flavoprotein subunit: SdhA (129233512); succinate dehydrogenase (ubiquinone) iron-sulfur subunit: SdhB (129222041); succinate dehydrogenase (ubiquinone) cytochrome b560 subunit: 129233858; succinate dehydrogenase (ubiquinone) membrane anchor subunit: SdhD (129229829).
- Fumarate <=> (S)-Malate. (S)-Malate <=> Fumarate + H2O (R01082, EC 4.2.1.2). Catalysed by fumarate hydratase, class II: 129232677.
- Crotonoyl-CoA <=> (S)-3-Hydroxybutanoyl-CoA. (S)-3-Hydroxybutanoyl-CoA <=> Crotonoyl-CoA + H2O (R03026, EC 4.2.1.17). Catalysed by enoyl-CoA hydratase: Echs1; enoyl-CoA hydratase / long-chain 3-hydroxyacyl-CoA dehydrogenase: Mtpalpha.
- (S)-3-Hydroxybutanoyl-CoA <=> Acetoacetyl-CoA. (S)-3-Hydroxybutanoyl-CoA + NAD+ <=> Acetoacetyl-CoA + NADH + H+ (R01975, EC 1.1.1.35). Catalysed by 3-hydroxyacyl-CoA dehydrogenase: 129220302.
- Acetoacetyl-CoA <=> Acetyl-CoA. 2 Acetyl-CoA <=> CoA + Acetoacetyl-CoA (R00238, EC 2.3.1.9). Catalysed by acetyl-CoA C-acetyltransferase: 129221478, 129221871, 129233920.
- Pyruvate <=> Oxaloacetate. ATP + Pyruvate + HCO3- <=> ADP + Orthophosphate + Oxaloacetate (R00344, EC 6.4.1.1). Catalysed by pyruvate carboxylase: 129224602, 129224605.
- Oxaloacetate <=> (S)-Malate. (S)-Malate + NAD+ <=> Oxaloacetate + NADH + H+ (R00342, EC 1.1.1.37). Catalysed by malate dehydrogenase: Mdh1 (129224176); malate dehydrogenase: 129222790.
- 2-Oxoglutarate <=> Isocitrate. Isocitrate + NADP+ <=> 2-Oxoglutarate + CO2 + NADPH + H+ (R00267, EC 1.1.1.42). Catalysed by isocitrate dehydrogenase: Idh (129221269), 129232347, 129233885.
- Isocitrate <=> cis-Aconitate. Isocitrate <=> cis-Aconitate + H2O (R01900, EC 4.2.1.3). Catalysed by aconitate hydratase: 129231733, 129231748, 129231756, 129235308.
- cis-Aconitate <=> Citrate. Citrate <=> cis-Aconitate + H2O (R01325, EC 4.2.1.3). Catalysed by aconitate hydratase: 129231733, 129231748, 129231756, 129235308.
- Citrate <=> Acetyl-CoA. ATP + Citrate + CoA <=> ADP + Orthophosphate + Acetyl-CoA + Oxaloacetate (R00352, EC 2.3.3.8). Catalysed by ATP citrate (pro-S)-lyase: ATPCL (129233123).
- (2S)-Ethylmalonyl-CoA <=> (2R)-Ethylmalonyl-CoA (R09979, EC 5.1.99.1). Catalysed by methylmalonyl-CoA/ethylmalonyl-CoA epimerase: 129221914.
- Oxaloacetate + Acetyl-CoA <=> Citrate. Citrate + CoA <=> Acetyl-CoA + H2O + Oxaloacetate (R00351, EC 2.3.3.1). Catalysed by citrate synthase: 129221341, 129222246, kdn (129222834), 129232262.
- Isocitrate <=> Oxalosuccinate. Isocitrate + NADP+ <=> Oxalosuccinate + NADPH + H+ (R01899, EC 1.1.1.42). Catalysed by isocitrate dehydrogenase: Idh, 129232347, 129233885.
- Oxalosuccinate <=> 2-Oxoglutarate. Oxalosuccinate <=> 2-Oxoglutarate + CO2 (R00268, EC 1.1.1.42). Catalysed by isocitrate dehydrogenase: Idh, 129232347, 129233885.
- 2-Oxoglutarate <=> L-Glutamate. L-Glutamate + NADP+ + H2O <=> 2-Oxoglutarate + Ammonia + NADPH + H+ (R00248, EC 1.4.1.3). Catalysed by glutamate dehydrogenase (NAD(P)+): Gdh (129222677).
- Glutaryl-CoA <=> Crotonoyl-CoA. Glutaryl-CoA + Electron-transferring flavoprotein <=> Crotonoyl-CoA + Reduced electron-transferring flavoprotein + CO2 (R02488, EC 1.3.8.6). Catalysed by glutaryl-CoA dehydrogenase: 129225135.
- Glycine <=> L-Serine. 5,10-Methylenetetrahydrofolate + Glycine + H2O <=> Tetrahydrofolate + L-Serine (R00945, EC 2.1.2.1). Catalysed by glycine hydroxymethyltransferase: 129219462, 129227349, 129232318.
- L-Serine <=> Hydroxypyruvate. L-Serine + Glyoxylate <=> Hydroxypyruvate + Glycine (R00588, EC 2.6.1.45). Catalysed by alanine-glyoxylate transaminase / serine-glyoxylate transaminase / serine-pyruvate transaminase: Agxt (129218051).
- Hydroxypyruvate <=> D-Glycerate. D-Glycerate + NAD+ <=> Hydroxypyruvate + NADH + H+ (R01388, EC 1.1.1.81). Catalysed by glyoxylate/hydroxypyruvate reductase: 129217334, 129220076, 129220601, 129220604, 129229577, 129230033, 129230107.
- D-Glycerate <=> 2-Phospho-D-glycerate. D-Glycerate + ATP <=> 2-Phospho-D-glycerate + ADP (R08572, EC 2.7.1.165). Catalysed by glycerate 2-kinase: 129219716.
- 2-Phospho-D-glycerate <=> Phosphoenolpyruvate. 2-Phospho-D-glycerate <=> Phosphoenolpyruvate + H2O (R00658, EC 4.2.1.11). Catalysed by enolase 1/2/3: Eno (129224438).
- 5-Carboxy-2-pentenoyl-CoA <=> (3S)-3-Hydroxyadipyl-CoA. 5-Carboxy-2-pentenoyl-CoA + H2O <=> (3S)-3-Hydroxyadipyl-CoA (R06942, EC 4.2.1.17). Catalysed by enoyl-CoA hydratase: Echs1; enoyl-CoA hydratase / long-chain 3-hydroxyacyl-CoA dehydrogenase: Mtpalpha.
- (3S)-3-Hydroxyadipyl-CoA <=> 3-Oxoadipyl-CoA. (3S)-3-Hydroxyadipyl-CoA + NAD+ <=> 3-Oxoadipyl-CoA + NADH + H+ (R06941, EC 1.1.1.35). Catalysed by 3-hydroxyacyl-CoA dehydrogenase: 129220302.
- Oxaloacetate <=> L-Aspartate. L-Aspartate + 2-Oxoglutarate <=> Oxaloacetate + L-Glutamate (R00355, EC 2.6.1.1). Catalysed by aspartate aminotransferase, cytoplasmic: 129219054, Got1 (129223811), 129225174; aspartate aminotransferase, mitochondrial: Got2 (129224796).
- Pyruvate <=> L-Alanine. L-Alanine + 2-Oxoglutarate <=> Pyruvate + L-Glutamate (R00258, EC 2.6.1.2). Catalysed by alanine transaminase: 129218645, 129225729, 129226631, 129230348.
- Acetate <=> Acetyl-CoA. ATP + Acetate + CoA <=> AMP + Diphosphate + Acetyl-CoA (R00235, EC 6.2.1.1). Catalysed by acetyl-CoA synthetase: 129217363, 129219023, 129226604.
- Formate + Tetrahydrofolate <=> 10-Formyltetrahydrofolate. Tetrahydrofolate + Formate + ATP <=> ADP + Orthophosphate + 10-Formyltetrahydrofolate (R00943, EC 6.3.4.3). Catalysed by methylenetetrahydrofolate dehydrogenase (NADP+) / methenyltetrahydrofolate cyclohydrolase / formyltetrahydrofolate synthetase: pug (129227821).
- 10-Formyltetrahydrofolate <=> 5,10-Methenyltetrahydrofolate. 5,10-Methenyltetrahydrofolate + H2O <=> 10-Formyltetrahydrofolate + H+ (R01655, EC 3.5.4.9). Catalysed by methylenetetrahydrofolate dehydrogenase (NADP+) / methenyltetrahydrofolate cyclohydrolase / formyltetrahydrofolate synthetase: pug.
- 5,10-Methenyltetrahydrofolate <=> 5,10-Methylenetetrahydrofolate. 5,10-Methylenetetrahydrofolate + NADP+ <=> 5,10-Methenyltetrahydrofolate + NADPH (R01220, EC 1.5.1.5). Catalysed by methylenetetrahydrofolate dehydrogenase (NADP+) / methenyltetrahydrofolate cyclohydrolase / formyltetrahydrofolate synthetase: pug.
- (2R)-3-Sulfolactate <=> 3-Sulfopyruvate. (2R)-3-Sulfolactate + NAD+ <=> 3-Sulfopyruvate + NADH + H+ (R07136, EC 1.1.1.37). Catalysed by malate dehydrogenase: Mdh1; malate dehydrogenase: 129222790.
- D-Fructose 6-phosphate <=> D-Fructose 1,6-bisphosphate. ATP + D-Fructose 6-phosphate <=> ADP + D-Fructose 1,6-bisphosphate (R00756, EC 2.7.1.11). Catalysed by 6-phosphofructokinase 1: 129231202, 129232198.
- (S)-Malate <=> Pyruvate + CO2. (S)-Malate + NADP+ <=> Pyruvate + CO2 + NADPH + H+ (R00216, EC 1.1.1.40). Catalysed by malate dehydrogenase (oxaloacetate-decarboxylating)(NADP+): 129225576.
- Sulfate <=> Adenylyl sulfate. ATP + Sulfate <=> Diphosphate + Adenylyl sulfate (R00529, EC 2.7.7.4). Catalysed by 3'-phosphoadenosine 5'-phosphosulfate synthase: Papss (129235124).
- Adenylyl sulfate <=> 3'-Phosphoadenylyl sulfate. ATP + Adenylyl sulfate <=> ADP + 3'-Phosphoadenylyl sulfate (R00509, EC 2.7.1.25). Catalysed by 3'-phosphoadenosine 5'-phosphosulfate synthase: Papss.
- Acetaldehyde <=> Acetate. Acetaldehyde + NAD+ + H2O <=> Acetate + NADH + H+ (R00710, EC 1.2.1.3). Catalysed by aldehyde dehydrogenase (NAD+): 129217001, 129220417, 129221428, 129225811; aldehyde dehydrogenase family 9 member A1: 129222163; aldehyde dehydrogenase family 7 member A1: Aldh7A1 (129223011).
- Acetaldehyde <=> Acetate. Acetaldehyde + NADP+ + H2O <=> Acetate + NADPH + H+ (R00711, EC 1.2.1.5). Catalysed by aldehyde dehydrogenase (NAD(P)+): 129217674, 129234197.
- Glycolate <=> Glyoxylate. Glycolate + NADP+ <=> Glyoxylate + NADPH + H+ (R00465, EC 1.1.1.79). Catalysed by glyoxylate/hydroxypyruvate reductase: 129217334, 129220076, 129220601, 129220604, 129229577, 129230033, 129230107.
- Glycolate <=> Glyoxylate. Glycolate + Oxygen <=> Glyoxylate + Hydrogen peroxide (R00475, EC 1.1.3.15). Catalysed by (S)-2-hydroxy-acid oxidase: 129225564, 129225809, 129225810, 129225813, 129225814, 129226483, 129226522, 129226529, 129226733, 129234445.
- Succinate <=> Succinyl-CoA. ITP + Succinate + CoA <=> IDP + Orthophosphate + Succinyl-CoA (R00727, EC 6.2.1.4). Catalysed by succinyl-CoA synthetase alpha subunit: 129219310, Scsalpha1 (129219730); succinyl-CoA synthetase beta subunit: 129220372, 129220374, ScsbetaG (129234434).
- Pyruvate <=> Phosphoenolpyruvate. ATP + Pyruvate <=> ADP + Phosphoenolpyruvate (R00200, EC 2.7.1.40). Catalysed by pyruvate kinase: 129222504, 129231877.
- Pyruvate <=> Acetyl-CoA. Pyruvate + CoA + NAD+ <=> Acetyl-CoA + CO2 + NADH + H+ (R00209, EC 1.2.1.104). Catalysed by pyruvate dehydrogenase E1 component subunit beta: Pdhb (129233258); dihydrolipoyl dehydrogenase: 129222681; pyruvate dehydrogenase E2 component (dihydrolipoyllysine-residue acetyltransferase): muc (129232800).
- Succinate semialdehyde <=> Succinate. Succinate semialdehyde + NAD+ + H2O <=> Succinate + NADH + H+ (R00713, EC 1.2.1.24). Catalysed by succinate-semialdehyde dehydrogenase: Ssadh (129218698).
- Oxaloacetate <=> Phosphoenolpyruvate. GTP + Oxaloacetate <=> GDP + Phosphoenolpyruvate + CO2 (R00431, EC 4.1.1.32). Catalysed by phosphoenolpyruvate carboxykinase (GTP): 129216091.
- Oxaloacetate <=> Phosphoenolpyruvate. ITP + Oxaloacetate <=> IDP + Phosphoenolpyruvate + CO2 (R00726, EC 4.1.1.32). Catalysed by phosphoenolpyruvate carboxykinase (GTP): 129216091.
- L-Glutamate <=> L-Glutamine. 2 L-Glutamate + NAD+ <=> L-Glutamine + 2-Oxoglutarate + NADH + H+ (R00093, EC 1.4.1.14). Catalysed by glutamate synthase (NADH): 129224565, 129232157.
- L-Glutamate <=> 2-Oxoglutarate. L-Glutamate + NAD+ + H2O <=> 2-Oxoglutarate + Ammonia + NADH + H+ (R00243, EC 1.4.1.3). Catalysed by glutamate dehydrogenase (NAD(P)+): Gdh.
- 2-Oxoglutarate <=> Succinyl-CoA. 2-Oxoglutarate + CoA + NAD+ <=> Succinyl-CoA + CO2 + NADH + H+ (R08549, EC 1.2.1.105). Catalysed by 2-oxoglutarate dehydrogenase E1 component: Nc73EF (129221530); dihydrolipoyl dehydrogenase: 129222681; 2-oxoglutarate dehydrogenase E2 component (dihydrolipoamide succinyltransferase): 129220017.
- L-Glutamate <=> 4-Aminobutanoate. L-Glutamate <=> 4-Aminobutanoate + CO2 (R00261, EC 4.1.1.15). Catalysed by glutamate decarboxylase: Gad1 (129218801).
- 4-Aminobutanoate <=> Succinate semialdehyde. 4-Aminobutanoate + 2-Oxoglutarate <=> Succinate semialdehyde + L-Glutamate (R01648, EC 2.6.1.19). Catalysed by 4-aminobutyrate aminotransferase / (S)-3-amino-2-methylpropionate transaminase: Gabat (129225691).
- L-Glutamate <=> L-Glutamyl-tRNA(Glu). tRNA(Glu) + L-Glutamate + ATP <=> L-Glutamyl-tRNA(Glu) + Diphosphate + AMP (R05578, EC 6.1.1.17). Catalysed by glutamyl-tRNA synthetase: GluRS-m (129228500); bifunctional glutamyl/prolyl-tRNA synthetase: GluProRS (129227762).
- 5-Aminolevulinate <=> Porphobilinogen. 2 5-Aminolevulinate <=> Porphobilinogen + 2 H2O (R00036, EC 4.2.1.24). Catalysed by porphobilinogen synthase: 129219946.
- Porphobilinogen <=> Hydroxymethylbilane. 4 Porphobilinogen + H2O <=> Hydroxymethylbilane + 4 Ammonia (R00084, EC 2.5.1.61). Catalysed by hydroxymethylbilane synthase: l(3)02640 (129226569).
- Hydroxymethylbilane <=> Uroporphyrinogen III. Hydroxymethylbilane <=> Uroporphyrinogen III + H2O (R03165, EC 4.2.1.75). Catalysed by uroporphyrinogen-III synthase: 129229521, 129229602.
- Isocitrate <=> 2-Oxoglutarate. Isocitrate + NAD+ <=> 2-Oxoglutarate + CO2 + NADH + H+ (R00709, EC 1.1.1.41). Catalysed by isocitrate dehydrogenase (NAD+): 129220664, 129221266, Idh3b (129229300), Idh3a (129229369).
- 3-Phospho-D-glycerate <=> 3-Phosphonooxypyruvate. 3-Phospho-D-glycerate + NAD+ <=> 3-Phosphonooxypyruvate + NADH + H+ (R01513, EC 1.1.1.95). Catalysed by D-3-phosphoglycerate dehydrogenase / 2-oxoglutarate reductase: 129227330.
- D-Ribose 5-phosphate <=> 5-Phospho-alpha-D-ribose 1-diphosphate. ATP + D-Ribose 5-phosphate <=> AMP + 5-Phospho-alpha-D-ribose 1-diphosphate (R01049, EC 2.7.6.1). Catalysed by ribose-phosphate pyrophosphokinase: Prps (129221387), 129234391.
- L-Pipecolate <=> (S)-2,3,4,5-Tetrahydropyridine-2-carboxylate. L-Pipecolate + Oxygen <=> (S)-2,3,4,5-Tetrahydropyridine-2-carboxylate + Hydrogen peroxide (R02204, EC 1.5.3.7). Catalysed by sarcosine oxidase / L-pipecolate oxidase: 129234464, 129234465, 129234466.
- L-2-Aminoadipate 6-semialdehyde <=> L-2-Aminoadipate. L-2-Aminoadipate 6-semialdehyde + NAD+ + H2O <=> L-2-Aminoadipate + NADH + H+ (R03102, EC 1.2.1.31). Catalysed by aldehyde dehydrogenase family 7 member A1: Aldh7A1.
- L-2-Aminoadipate 6-semialdehyde <=> L-2-Aminoadipate. L-2-Aminoadipate 6-semialdehyde + NADP+ + H2O <=> L-2-Aminoadipate + NADPH + H+ (R03103, EC 1.2.1.31). Catalysed by aldehyde dehydrogenase family 7 member A1: Aldh7A1.
- L-Serine <=> 5,10-Methylenetetrahydromethanopterin. L-Serine + 5,6,7,8-Tetrahydromethanopterin <=> 5,10-Methylenetetrahydromethanopterin + Glycine + H2O (R09099, EC 2.1.2.1). Catalysed by glycine hydroxymethyltransferase: 129219462, 129227349, 129232318.
- 2-Phospho-D-glycerate <=> 3-Phospho-D-glycerate (R01518, EC 5.4.2.12). Catalysed by 2,3-bisphosphoglycerate-independent phosphoglycerate mutase: 129218895.
- alpha-D-Glucose 6-phosphate <=> beta-D-Fructose 6-phosphate (R02740, EC 5.3.1.9). Catalysed by glucose-6-phosphate isomerase: Pgi.
- Homogentisate <=> 4-Maleylacetoacetate. Homogentisate + Oxygen <=> 4-Maleylacetoacetate (R02519, EC 1.13.11.5). Catalysed by homogentisate 1,2-dioxygenase: hgo (129216894).
- 4-Maleylacetoacetate <=> 4-Fumarylacetoacetate (R03181, EC 5.2.1.2). Catalysed by maleylacetoacetate isomerase: 129234015.
- S-(Hydroxymethyl)glutathione <=> S-Formylglutathione. S-(Hydroxymethyl)glutathione + NAD+ <=> S-Formylglutathione + NADH + H+ (R06983, EC 1.1.1.284). Catalysed by S-(hydroxymethyl)glutathione dehydrogenase / alcohol dehydrogenase: Fdh (129228124), 129230261, 129230692, 129230693.
- S-Formylglutathione <=> Formate. S-Formylglutathione + H2O <=> Formate + Glutathione (R00527, EC 3.1.2.12). Catalysed by S-formylglutathione hydrolase: 129224455.
- Urea <=> HCO3- + Ammonia. Urea + 2 H2O <=> HCO3- + 2 Ammonia (R13420, EC 3.5.1.5). Catalysed by urease: 129227063.
- Ammonia <=> L-Glutamine. ATP + L-Glutamate + Ammonia <=> ADP + Orthophosphate + L-Glutamine (R00253, EC 6.3.1.2). Catalysed by glutamine synthetase: 129219747, 129223394, 129223949.
- 3'-Phosphoadenylyl sulfate <=> Adenylyl sulfate. 3'-Phosphoadenylyl sulfate + H2O <=> Adenylyl sulfate + Orthophosphate (R00508, EC 3.1.3.7). Catalysed by 3'(2'), 5'-bisphosphate nucleotidase: 129230790; Golgi-resident PAP phosphatase: 129233173, 129233272.
- Hydrogen sulfide <=> S-Sulfanylglutathione. Hydrogen sulfide + Glutathione + Quinone <=> S-Sulfanylglutathione + Hydroquinone (R11929, EC 1.8.5.8). Catalysed by eukaryotic sulfide quinone oxidoreductase: Sqor (129235163).
- S-Sulfanylglutathione <=> Sulfite. S-Sulfanylglutathione + Oxygen + H2O <=> Glutathione + Sulfite (R08678, EC 1.13.11.18). Catalysed by sulfur dioxygenase: 129228289.
- Methanethiol <=> Hydrogen sulfide. Methanethiol + Oxygen + H2O <=> Hydrogen sulfide + Formaldehyde + Hydrogen peroxide (R01851, EC 1.8.3.4). Catalysed by methanethiol oxidase: 129216927.
- D-Glucose 1-phosphate <=> UDP-glucose. UTP + D-Glucose 1-phosphate <=> Diphosphate + UDP-glucose (R00289, EC 2.7.7.9). Catalysed by UTP--glucose-1-phosphate uridylyltransferase: UGP (129220207), 129224124, 129233726.
- UDP-glucose <=> UDP-glucuronate. UDP-glucose + H2O + 2 NAD+ <=> UDP-glucuronate + 2 NADH + 2 H+ (R00286, EC 1.1.1.22). Catalysed by UDPglucose 6-dehydrogenase: sgl (129227060).
- O-Phospho-L-serine <=> L-Serine. O-Phospho-L-serine + H2O <=> L-Serine + Orthophosphate (R00582, EC 3.1.3.3). Catalysed by phosphoserine phosphatase: 129221546, 129227015, 129233289.
- Ethanol <=> Acetaldehyde. Ethanol + NADP+ <=> Acetaldehyde + NADPH + H+ (R00746, EC 1.1.1.2). Catalysed by alcohol dehydrogenase (NADP+): 129222620, 129227672, 129228704, 129228706.
- Ethanol <=> Acetaldehyde. Ethanol + NAD+ <=> Acetaldehyde + NADH + H+ (R00754, EC 1.1.1.1). Catalysed by S-(hydroxymethyl)glutathione dehydrogenase / alcohol dehydrogenase: Fdh, 129230261, 129230692, 129230693.
- D-Fructose <=> D-Fructose 1-phosphate. ATP + D-Fructose <=> ADP + D-Fructose 1-phosphate (R00866, EC 2.7.1.3). Catalysed by ketohexokinase: 129220332, 129231690, 129233313.
- D-Fructose 1-phosphate <=> Glycerone phosphate. D-Fructose 1-phosphate <=> Glycerone phosphate + D-Glyceraldehyde (R02568, EC 4.1.2.13). Catalysed by fructose-bisphosphate aldolase, class I: Ald1.
- alpha-D-Glucose <=> beta-D-Glucose (R01602, EC 5.1.3.3). Catalysed by aldose 1-epimerase: 129221965.
- D-Glucono-1,5-lactone <=> D-Gluconic acid. D-Glucono-1,5-lactone + H2O <=> D-Gluconic acid (R01519, EC 3.1.1.17). Catalysed by gluconolactonase: 129218127.
- beta-D-Glucose <=> beta-D-Glucose 6-phosphate. ATP + beta-D-Glucose <=> ADP + beta-D-Glucose 6-phosphate (R01600, EC 2.7.1.1). Catalysed by hexokinase: 129218892, 129219222, 129220873, 129220879, 129231784.
- beta-D-Glucose <=> beta-D-Glucose 6-phosphate. beta-D-Glucose + ADP <=> beta-D-Glucose 6-phosphate + AMP (R09086, EC 2.7.1.147). Catalysed by ADP-dependent glucokinase: 129229460.
- alpha-D-Glucose <=> alpha-D-Glucose 6-phosphate. ATP + alpha-D-Glucose <=> ADP + alpha-D-Glucose 6-phosphate (R01786, EC 2.7.1.1). Catalysed by hexokinase: 129218892, 129219222, 129220873, 129220879, 129231784.
- alpha-D-Glucose <=> alpha-D-Glucose 6-phosphate. alpha-D-Glucose + ADP <=> alpha-D-Glucose 6-phosphate + AMP (R09085, EC 2.7.1.147). Catalysed by ADP-dependent glucokinase: 129229460.
- D-Glucose 1-phosphate <=> alpha-D-Glucose 6-phosphate (R00959, EC 5.4.2.2). Catalysed by phosphoglucomutase: Pgm1 (129232776); phosphoglucomutase / phosphopentomutase: 129221952, 129231873.
- Butanoyl-CoA <=> Crotonoyl-CoA. Butanoyl-CoA + FAD <=> FADH2 + Crotonoyl-CoA (R01175, EC 1.3.8.1). Catalysed by butyryl-CoA dehydrogenase: 129229317, Arc42 (129234612).
- Benzoyl phosphate <=> Benzoate. Benzoyl phosphate + H2O <=> Benzoate + Orthophosphate (R01421, EC 3.6.1.7). Catalysed by acylphosphatase: 129218575, 129222397, 129232514.
- L-Threonine <=> Glycine. L-Threonine <=> Glycine + Acetaldehyde (R00751, EC 4.1.2.48). Catalysed by threonine aldolase: 129232133, 129232134.
- epsilon-Caprolactone <=> 6-Hydroxyhexanoic acid. epsilon-Caprolactone + H2O <=> 6-Hydroxyhexanoic acid (R03751, EC 3.1.1.17). Catalysed by gluconolactonase: 129218127.
- 6-Hydroxyhexanoic acid <=> Adipate semialdehyde. 6-Hydroxyhexanoic acid + NADP+ <=> Adipate semialdehyde + NADPH + H+ (R05231, EC 1.1.1.2). Catalysed by alcohol dehydrogenase (NADP+): 129222620, 129227672, 129228704, 129228706.
- 3-Hydroxy-5-methylhex-4-enoyl-CoA <=> 5-Methyl-3-oxo-4-hexenoyl-CoA. 3-Hydroxy-5-methylhex-4-enoyl-CoA + NAD+ <=> 5-Methyl-3-oxo-4-hexenoyl-CoA + NADH + H+ (R08094, EC 1.1.1.35). Catalysed by 3-hydroxyacyl-CoA dehydrogenase: 129220302.
- O-Phospho-L-serine <=> 3-Phosphonooxypyruvate. O-Phospho-L-serine + 2-Oxoglutarate <=> 3-Phosphonooxypyruvate + L-Glutamate (R04173, EC 2.6.1.52). Catalysed by phosphoserine aminotransferase: 129218755, 129222057.
- Chloroacetaldehyde <=> Chloroacetic acid. Chloroacetaldehyde + NAD+ + H2O <=> Chloroacetic acid + NADH + H+ (R05286, EC 1.2.1.3). Catalysed by aldehyde dehydrogenase (NAD+): 129217001, 129220417, 129221428, 129225811.
- trans-3-Chloro-2-propene-1-ol <=> trans-3-Chloroallyl aldehyde. trans-3-Chloro-2-propene-1-ol + NAD+ <=> trans-3-Chloroallyl aldehyde + NADH + H+ (R05233, EC 1.1.1.1). Catalysed by S-(hydroxymethyl)glutathione dehydrogenase / alcohol dehydrogenase: Fdh, 129230261, 129230692, 129230693.
- trans-3-Chloroallyl aldehyde <=> trans-3-Chloroacrylic acid. trans-3-Chloroallyl aldehyde + H2O <=> trans-3-Chloroacrylic acid + 2 H+ (R05237, EC 1.2.1.3). Catalysed by aldehyde dehydrogenase (NAD+): 129217001, 129220417, 129221428, 129225811.
- cis-3-Chloro-2-propene-1-ol <=> cis-3-Chloroallyl aldehyde. cis-3-Chloro-2-propene-1-ol + NAD+ <=> cis-3-Chloroallyl aldehyde + NADH + H+ (R05234, EC 1.1.1.1). Catalysed by S-(hydroxymethyl)glutathione dehydrogenase / alcohol dehydrogenase: Fdh, 129230261, 129230692, 129230693.
- cis-3-Chloroallyl aldehyde <=> cis-3-Chloroacrylic acid. cis-3-Chloroallyl aldehyde + H2O <=> cis-3-Chloroacrylic acid + 2 H+ (R05238, EC 1.2.1.3). Catalysed by aldehyde dehydrogenase (NAD+): 129217001, 129220417, 129221428, 129225811.
- Phenylacetaldehyde <=> Phenylacetic acid. Phenylacetaldehyde + NAD+ + H2O <=> Phenylacetic acid + NADH + H+ (R02536, EC 1.2.1.5). Catalysed by aldehyde dehydrogenase (NAD(P)+): 129217674, 129234197.
- Phenylacetaldehyde <=> Phenylacetic acid. Phenylacetaldehyde + NADP+ + H2O <=> Phenylacetic acid + NADPH + H+ (R02537, EC 1.2.1.5). Catalysed by aldehyde dehydrogenase (NAD(P)+): 129217674, 129234197.
- 1-Hydroxymethylnaphthalene <=> 1-Naphthaldehyde. 1-Hydroxymethylnaphthalene + NAD+ <=> 1-Naphthaldehyde + NADH + H+ (R06917, EC 1.1.1.1). Catalysed by S-(hydroxymethyl)glutathione dehydrogenase / alcohol dehydrogenase: Fdh, 129230261, 129230692, 129230693.
- (2-Naphthyl)methanol <=> 2-Naphthaldehyde. (2-Naphthyl)methanol + NAD+ <=> 2-Naphthaldehyde + NADH + H+ (R06927, EC 1.1.1.1). Catalysed by S-(hydroxymethyl)glutathione dehydrogenase / alcohol dehydrogenase: Fdh, 129230261, 129230692, 129230693.
- L-Fuconate <=> 2-Dehydro-3-deoxy-L-fuconate. L-Fuconate <=> 2-Dehydro-3-deoxy-L-fuconate + H2O (R03688, EC 4.2.1.68). Catalysed by L-fuconate dehydratase: 129216876.

Other genes on the map:
- Amacr (129223946): alpha-methylacyl-CoA racemase-like isoform X1 [K01796; EC 5.1.99.4]
- 129231376: dihydrolipoamide dehydrogenase-binding protein of pyruvate dehydrogenase complex [K13997]

Modules complete in this genome:
- Pentose phosphate pathway (Pentose phosphate cycle) (M00004)
- Pentose phosphate pathway, oxidative phase, glucose-6P => ribulose-5P (M00006)
- Pentose phosphate pathway, non-oxidative phase, fructose-6P => ribose-5P (M00007)
